A KEGG organism pathway
Organism: Helicobacter pylori oki112 (Prokaryotes > Bacteria > Campylobacterota > Helicobacter)
Projected from a reference pathway through KEGG orthologs, so not all of it need apply to this organism.

Interactions and regulation (reference wiring, genes placed by orthology):
* Key: -> activation, -| inhibition, => induced expression, =| repressed expression, --- binding, -+- dissociation, ..> indirect effect, -/- lost interaction, ... state change.
* HPOKI112_03025 [moaD] -> HPOKI112_03030 [MOCS2B]

Genes:
* HPOKI112_01400: cysteine desulfarase [K04487; EC 2.8.1.7]
* HPOKI112_00090: ATP-binding protein [K00566; EC 2.8.1.13]
* HPOKI112_07065: thiouridylase [K00566; EC 2.8.1.13]
* HPOKI112_03030: molybdenum cofactor biosynthesis protein MoaE [K03635; EC 2.8.1.12]
* HPOKI112_03190: molybdenum cofactor biosynthesis protein MoeA [K03639; EC 4.1.99.22]
* HPOKI112_03025: molybdenum cofactor biosynthesis protein MoaD [K03636]
* HPOKI112_03040: molybdenum cofactor biosynthesis protein C [K03637; EC 4.6.1.17]
* HPOKI112_03035: molybdopterin adenylyltransferase [K03831; EC 2.7.7.75]

The pathway described above: Sulfur relay system - Helicobacter pylori oki112
KEGG pathway hpyc04122
Class: Genetic Information Processing > Folding, sorting and degradation
